1163740.3 (emmamglass/PATHGENN): Biotin metabolism
Organism: Helicobacter pylori Shi112
6 reactions and 5 genes.
The model file names no subsystems; reactions are grouped by the subsystem or pathway that their identifiers have in BiGG, VMH, KEGG or MetaCyc, so a group may be only a fragment of its pathway.
Identifiers like hhp:HPSH112_05650 are KEGG genes, often of other species, which seem to stand in for this genome's matching genes.

1. Biotin:CoA ligase (AMP-forming) (rxn00792_c), EC 6.2.1.11, 6.3.4.10, 6.3.4.11
   BIOT + ATP → Biotinyl-5-AMP + PPi  (cytosol)
   Genes: hhp:HPSH112_05650

2. Biotinyl-5'-AMP:apo-[carboxylase] ligase (AMP-forming) (rxn06864_c), EC 6.3.4.10, 6.3.4.11, 6.3.4.15
   Apo-[carboxylase] + Biotinyl-5-AMP ⇌ Holo-[carboxylase] + AMP + 2 H+  (cytosol)
   Genes: hhp:HPSH112_05650

3. S-Adenosyl-L-Methionine:Malonyl-Coa O-Methyltransferase (rxn16385_c), EC 2.1.1.197
   S-Adenosyl-L-methionine + Malonyl-CoA ⇌ Malonyl-CoA methyl ester + S-Adenosyl-homocysteine  (cytosol)
   Genes: hhp:HPSH112_06275

4. 6-Carboxyhexanoyl-Coa:L-Alanine C-Carboxyhexanoyltransferase (Decarboxylating) (rxn02297_c), EC 2.3.1.47
   Pimeloyl-CoA + L-Alanine + H+ ⇌ 8-Amino-7-oxononanoate + CoA + CO2  (cytosol)
   Genes: hhp:HPSH112_04030

5. 7,8-diaminonanoate transaminase (rxn27779_c), EC 2.6.1.62
   S-Adenosyl-L-methionine + 8-Amino-7-oxononanoate ⇌ 7-8-Diaminononanoate + S-Adenosyl-4-methylthio-2-oxobutanoate  (cytosol)
   Genes: hhp:HPSH112_05065

6. 7,8-Diaminononanoate:carbon-dioxide cyclo-ligase (rxn27785_c), EC 6.3.3.3
   ATP + CO2 + 7-8-Diaminononanoate → Dethiobiotin + ADP + Phosphate + 3 H+  (cytosol)
   Genes: hhp:HPSH112_00140

Genes: hhp:HPSH112_05650, hhp:HPSH112_06275, hhp:HPSH112_04030, hhp:HPSH112_05065, hhp:HPSH112_00140